Microbial metabolism in diverse environments - Bifidobacterium breve JCM 7019
KEGG pathway bbrc01120
Organism: Bifidobacterium breve JCM 7019 (Prokaryotes > Bacteria > Actinomycetota > Bifidobacterium)
Projected from a reference pathway through KEGG orthologs, so not all of it need apply to this organism.
Class: Pathway map

[Pentose phosphate pathway (Pentose phosphate cycle) (module M00004, complete in this genome)]
1. beta-D-Glucose 6-phosphate <=> D-Glucono-1,5-lactone 6-phosphate. beta-D-Glucose 6-phosphate + NADP+ <=> D-Glucono-1,5-lactone 6-phosphate + NADPH + H+ (R02736, EC 1.1.1.363, 1.1.1.49). Catalysed by glucose-6-phosphate 1-dehydrogenase: B7019_0217. Alternatively: beta-D-Glucose 6-phosphate + NAD+ <=> D-Glucono-1,5-lactone 6-phosphate + NADH + H+ (R10907, EC 1.1.1.363). Catalysed by glucose-6-phosphate 1-dehydrogenase: B7019_0217.
2. D-Glucono-1,5-lactone 6-phosphate <=> 6-Phospho-D-gluconate. D-Glucono-1,5-lactone 6-phosphate + H2O <=> 6-Phospho-D-gluconate (R02035, EC 3.1.1.31). Catalysed by 6-phosphogluconolactonase: B7019_0215; 6-phosphogluconolactonase: B7019_0187.
3. 6-Phospho-D-gluconate <=> D-Ribulose 5-phosphate. 6-Phospho-D-gluconate + NADP+ <=> D-Ribulose 5-phosphate + CO2 + NADPH + H+ (R01528, EC 1.1.1.44). Catalysed by 6-phosphogluconate dehydrogenase: B7019_0214. Alternatively: 6-Phospho-D-gluconate + NAD+ <=> D-Ribulose 5-phosphate + CO2 + NADH + H+ (R10221, EC 1.1.1.343). Catalysed by 6-phosphogluconate dehydrogenase: B7019_0214.
4. D-Ribulose 5-phosphate <=> D-Xylulose 5-phosphate (R01529, EC 5.1.3.1). Catalysed by ribulose-phosphate 3-epimerase: B7019_1117.
5. From the product of step 3: D-Ribulose 5-phosphate <=> D-Ribose 5-phosphate. D-Ribose 5-phosphate <=> D-Ribulose 5-phosphate (R01056, EC 5.3.1.6). Catalysed by ribose 5-phosphate isomerase A: B7019_1769.
6. D-Ribose 5-phosphate + D-Xylulose 5-phosphate <=> Sedoheptulose 7-phosphate + D-Glyceraldehyde 3-phosphate. Sedoheptulose 7-phosphate + D-Glyceraldehyde 3-phosphate <=> D-Ribose 5-phosphate + D-Xylulose 5-phosphate (R01641, EC 2.2.1.1). Catalysed by transketolase: B7019_1078.
7. Sedoheptulose 7-phosphate + D-Glyceraldehyde 3-phosphate <=> D-Erythrose 4-phosphate + D-Fructose 6-phosphate (R08575, EC 2.2.1.2). Catalysed by transaldolase: B7019_1077.
8. D-Erythrose 4-phosphate + D-Xylulose 5-phosphate <=> D-Fructose 6-phosphate + D-Glyceraldehyde 3-phosphate. D-Fructose 6-phosphate + D-Glyceraldehyde 3-phosphate <=> D-Erythrose 4-phosphate + D-Xylulose 5-phosphate (R01067, EC 2.2.1.1). Catalysed by transketolase: B7019_1078.
9. D-Fructose 6-phosphate <=> alpha-D-Glucose 6-phosphate. alpha-D-Glucose 6-phosphate <=> D-Fructose 6-phosphate (R13199, EC 5.3.1.9). Catalysed by glucose-6-phosphate isomerase: B7019_0370.
10. alpha-D-Glucose 6-phosphate <=> beta-D-Glucose 6-phosphate (R02739, EC 5.1.3.15, 5.3.1.9). Catalysed by glucose-6-phosphate 1-epimerase: B7019_0816, B7019_2074; glucose-6-phosphate isomerase: B7019_0370.

[Phosphate acetyltransferase-acetate kinase pathway, acetyl-CoA => acetate (module M00579, complete in this genome)]
1. Acetyl-CoA <=> Acetyl phosphate. Acetyl-CoA + Orthophosphate <=> CoA + Acetyl phosphate (R00230, EC 2.3.1.8). Catalysed by phosphate acetyltransferase: B7019_0747.
2. Acetyl phosphate <=> Acetate. ATP + Acetate <=> ADP + Acetyl phosphate (R00315, EC 2.7.2.1). Catalysed by acetate kinase: B7019_0746.

[Reductive pentose phosphate cycle (Calvin cycle) (module M00165, partly present)]
1. CO2 + D-Ribulose 1,5-bisphosphate <=> 3-Phospho-D-glycerate. Reaction R00024. No gene is listed for this step.
2. 3-Phospho-D-glycerate <=> 3-Phospho-D-glyceroyl phosphate. ATP + 3-Phospho-D-glycerate <=> ADP + 3-Phospho-D-glyceroyl phosphate (R01512, EC 2.7.2.3). Catalysed by phosphoglycerate kinase: B7019_1069.
3. 3-Phospho-D-glyceroyl phosphate <=> D-Glyceraldehyde 3-phosphate. D-Glyceraldehyde 3-phosphate + Orthophosphate + NAD+ <=> 3-Phospho-D-glyceroyl phosphate + NADH + H+ (R01061, EC 1.2.1.12). Catalysed by glyceraldehyde 3-phosphate dehydrogenase (phosphorylating): B7019_1415.
4. D-Glyceraldehyde 3-phosphate <=> Glycerone phosphate (R01015, EC 5.3.1.1). Catalysed by triosephosphate isomerase (TIM): B7019_1070.
5. D-Glyceraldehyde 3-phosphate + Glycerone phosphate <=> D-Fructose 1,6-bisphosphate. D-Fructose 1,6-bisphosphate <=> Glycerone phosphate + D-Glyceraldehyde 3-phosphate (R01068, EC 4.1.2.13). Catalysed by fructose-bisphosphate aldolase, class II: B7019_0091.
6. D-Fructose 1,6-bisphosphate <=> D-Fructose 6-phosphate. Reaction R00762. No gene is listed for this step.
7. D-Fructose 6-phosphate + D-Glyceraldehyde 3-phosphate <=> D-Erythrose 4-phosphate + D-Xylulose 5-phosphate. Reaction R01067 (B7019_1078), as in step 8 of module M00004.
8. D-Erythrose 4-phosphate + Glycerone phosphate <=> Sedoheptulose 1,7-bisphosphate. Sedoheptulose 1,7-bisphosphate <=> Glycerone phosphate + D-Erythrose 4-phosphate (R01829, EC 4.1.2.13). Catalysed by fructose-bisphosphate aldolase, class II: B7019_0091.
9. From the product of step 7: D-Erythrose 4-phosphate + D-Fructose 6-phosphate <=> Sedoheptulose 7-phosphate + D-Glyceraldehyde 3-phosphate. Reaction R08575 (B7019_1077), as in step 7 of module M00004.
10. From the product of step 8: Sedoheptulose 1,7-bisphosphate <=> Sedoheptulose 7-phosphate. Reaction R01845. No gene is listed for this step.
11. Sedoheptulose 7-phosphate + D-Glyceraldehyde 3-phosphate <=> D-Ribose 5-phosphate + D-Xylulose 5-phosphate. Reaction R01641 (B7019_1078), as in step 6 of module M00004.
12. D-Ribose 5-phosphate <=> D-Ribulose 5-phosphate. Reaction R01056 (B7019_1769), as in step 5 of module M00004.
13. From the product of step 11: D-Xylulose 5-phosphate <=> D-Ribulose 5-phosphate. Reaction R01529 (B7019_1117), as in step 4 of module M00004.
14. D-Ribulose 5-phosphate <=> D-Ribulose 1,5-bisphosphate. Reaction R01523. No gene is listed for this step.

[Further reactions]
Acetyl-CoA <=> Malonyl-CoA. ATP + Acetyl-CoA + HCO3- <=> ADP + Orthophosphate + Malonyl-CoA (R00742, EC 6.4.1.2). Catalysed by acetyl-CoA/propionyl-CoA/long-chain acyl-CoA carboxylase, biotin carboxylase, biotin carboxyl carrier protein: B7019_1887.
Propanoyl-CoA <=> (S)-Methylmalonyl-CoA. ATP + Propanoyl-CoA + HCO3- <=> ADP + Orthophosphate + (S)-Methylmalonyl-CoA (R01859, EC 6.4.1.3). Catalysed by propionyl-CoA carboxylase beta subunit: B7019_1886; acetyl-CoA/propionyl-CoA/long-chain acyl-CoA carboxylase, biotin carboxylase, biotin carboxyl carrier protein: B7019_1887.
Succinate <=> Fumarate. Quinone + Succinate <=> Hydroquinone + Fumarate (R02164, EC 1.3.5.1). Catalysed by succinate dehydrogenase flavoprotein subunit: B7019_0785; succinate dehydrogenase iron-sulfur subunit: B7019_0784.
Acetaldehyde <=> Acetyl-CoA. Acetaldehyde + CoA + NAD+ <=> Acetyl-CoA + NADH + H+ (R00228, EC 1.2.1.10). Catalysed by acetaldehyde dehydrogenase / alcohol dehydrogenase: B7019_1814.
Phosphoenolpyruvate <=> Oxaloacetate. Orthophosphate + Oxaloacetate <=> H2O + Phosphoenolpyruvate + CO2 (R00345, EC 4.1.1.31). Catalysed by phosphoenolpyruvate carboxylase: B7019_0043.
Succinate <=> Succinyl-CoA. ATP + Succinate + CoA <=> ADP + Orthophosphate + Succinyl-CoA (R00405, EC 6.2.1.5). Catalysed by succinyl-CoA synthetase alpha subunit: B7019_1093; succinyl-CoA synthetase beta subunit: B7019_1092.
2-Oxoglutarate <=> Isocitrate. Isocitrate + NADP+ <=> 2-Oxoglutarate + CO2 + NADPH + H+ (R00267, EC 1.1.1.42). Catalysed by isocitrate dehydrogenase: B7019_1175.
Isocitrate <=> cis-Aconitate. Isocitrate <=> cis-Aconitate + H2O (R01900, EC 4.2.1.3). Catalysed by aconitate hydratase A / 2-methylisocitrate dehydratase: B7019_1292.
cis-Aconitate <=> Citrate. Citrate <=> cis-Aconitate + H2O (R01325, EC 4.2.1.3). Catalysed by aconitate hydratase A / 2-methylisocitrate dehydratase: B7019_1292.
Oxaloacetate + Acetyl-CoA <=> Citrate. Citrate + CoA <=> Acetyl-CoA + H2O + Oxaloacetate (R00351, EC 2.3.3.1). Catalysed by citrate synthase: B7019_1657.
Isocitrate <=> Oxalosuccinate. Isocitrate + NADP+ <=> Oxalosuccinate + NADPH + H+ (R01899, EC 1.1.1.42). Catalysed by isocitrate dehydrogenase: B7019_1175.
Oxalosuccinate <=> 2-Oxoglutarate. Oxalosuccinate <=> 2-Oxoglutarate + CO2 (R00268, EC 1.1.1.42). Catalysed by isocitrate dehydrogenase: B7019_1175.
2-Oxoglutarate <=> L-Glutamate. L-Glutamate + NADP+ + H2O <=> 2-Oxoglutarate + Ammonia + NADPH + H+ (R00248, EC 1.4.1.13, 1.4.1.4). Catalysed by glutamate dehydrogenase (NADP+): B7019_0012; glutamate synthase (NADPH) large chain: B7019_1018; glutamate synthase (NADPH) small chain: B7019_1019.
D-Glycerate <=> 2-Phospho-D-glycerate. D-Glycerate + ATP <=> 2-Phospho-D-glycerate + ADP (R08572, EC 2.7.1.165). Catalysed by glycerate 2-kinase: B7019_1409.
2-Phospho-D-glycerate <=> Phosphoenolpyruvate. 2-Phospho-D-glycerate <=> Phosphoenolpyruvate + H2O (R00658, EC 4.2.1.11). Catalysed by enolase 1/2/3: B7019_0700.
Formate + Tetrahydrofolate <=> 10-Formyltetrahydrofolate. Tetrahydrofolate + Formate + ATP <=> ADP + Orthophosphate + 10-Formyltetrahydrofolate (R00943, EC 6.3.4.3). Catalysed by formate--tetrahydrofolate ligase: B7019_0180.
10-Formyltetrahydrofolate <=> 5,10-Methenyltetrahydrofolate. 5,10-Methenyltetrahydrofolate + H2O <=> 10-Formyltetrahydrofolate + H+ (R01655, EC 3.5.4.9). Catalysed by methylenetetrahydrofolate dehydrogenase (NADP+) / methenyltetrahydrofolate cyclohydrolase: B7019_0727.
5,10-Methenyltetrahydrofolate <=> 5,10-Methylenetetrahydrofolate. 5,10-Methylenetetrahydrofolate + NADP+ <=> 5,10-Methenyltetrahydrofolate + NADPH (R01220, EC 1.5.1.5). Catalysed by methylenetetrahydrofolate dehydrogenase (NADP+) / methenyltetrahydrofolate cyclohydrolase: B7019_0727.
5,10-Methylenetetrahydrofolate <=> 5-Methyltetrahydrofolate. 5-Methyltetrahydrofolate + NAD+ <=> 5,10-Methylenetetrahydrofolate + NADH + H+ (R07168, EC 1.5.1.54). Catalysed by methylenetetrahydrofolate reductase (NADH): B7019_1044.
L-Aspartate <=> 4-Phospho-L-aspartate. ATP + L-Aspartate <=> ADP + 4-Phospho-L-aspartate (R00480, EC 2.7.2.4). Catalysed by aspartate kinase: B7019_0148.
4-Phospho-L-aspartate <=> L-Aspartate 4-semialdehyde. L-Aspartate 4-semialdehyde + Orthophosphate + NADP+ <=> 4-Phospho-L-aspartate + NADPH + H+ (R02291, EC 1.2.1.11). Catalysed by aspartate-semialdehyde dehydrogenase: B7019_0150.
Ascorbate <=> L-Ascorbate 6-phosphate. Protein N(pi)-phospho-L-histidine + Ascorbate <=> Protein histidine + L-Ascorbate 6-phosphate (R07671, EC 2.7.1.194). Catalysed by ascorbate PTS system EIIA or EIIAB component: B7019_2081; ascorbate PTS system EIIB component: B7019_2080; ascorbate PTS system EIIC component: B7019_2079.
D-arabino-Hex-3-ulose 6-phosphate <=> D-Fructose 6-phosphate (R05339, EC 5.3.1.27). Catalysed by 6-phospho-3-hexuloisomerase: B7019_1960.
(Z)-But-2-ene-1,2,3-tricarboxylate <=> (2S,3R)-3-Hydroxybutane-1,2,3-tricarboxylate. (2S,3R)-3-Hydroxybutane-1,2,3-tricarboxylate <=> (Z)-But-2-ene-1,2,3-tricarboxylate + H2O (R04425, EC 4.2.1.99). Catalysed by aconitate hydratase A / 2-methylisocitrate dehydratase: B7019_1292.
Acetaldehyde <=> Acetate. Acetaldehyde + NAD+ + H2O <=> Acetate + NADH + H+ (R00710, EC 1.2.1.3). Catalysed by aldehyde dehydrogenase (NAD+): B7019_0534.
Ethylene glycol <=> Glycolaldehyde. Ethylene glycol + NAD+ <=> Glycolaldehyde + NADH + H+ (R01781, EC 1.1.1.77). Catalysed by lactaldehyde reductase: B7019_1701.
Pyruvate <=> Phosphoenolpyruvate. ATP + Pyruvate <=> ADP + Phosphoenolpyruvate (R00200, EC 2.7.1.40). Catalysed by pyruvate kinase: B7019_0732.
Pyruvate <=> Acetyl-CoA. Pyruvate + CoA + NAD+ <=> Acetyl-CoA + CO2 + NADH + H+ (R00209, EC 1.2.1.104). Catalysed by dihydrolipoyl dehydrogenase: B7019_0645.
Pyruvate <=> Acetyl-CoA. Acetyl-CoA + Formate <=> CoA + Pyruvate (R00212, EC 2.3.1.54). Catalysed by formate C-acetyltransferase: B7019_0770.
L-Glutamate <=> L-Glutamine. 2 L-Glutamate + NADP+ <=> L-Glutamine + 2-Oxoglutarate + NADPH + H+ (R00114, EC 1.4.1.13). Catalysed by glutamate synthase (NADPH) large chain: B7019_1018; glutamate synthase (NADPH) small chain: B7019_1019.
2-Oxoglutarate <=> Succinyl-CoA. 2-Oxoglutarate + CoA + NAD+ <=> Succinyl-CoA + CO2 + NADH + H+ (R08549, EC 1.2.1.105). Catalysed by dihydrolipoyl dehydrogenase: B7019_0645.
L-Glutamate <=> L-Glutamyl-tRNA(Glu). tRNA(Glu) + L-Glutamate + ATP <=> L-Glutamyl-tRNA(Glu) + Diphosphate + AMP (R05578, EC 6.1.1.17). Catalysed by glutamyl-tRNA synthetase: B7019_0191.
3-Phospho-D-glycerate <=> 3-Phosphonooxypyruvate. 3-Phospho-D-glycerate + NAD+ <=> 3-Phosphonooxypyruvate + NADH + H+ (R01513, EC 1.1.1.95). Catalysed by D-3-phosphoglycerate dehydrogenase / 2-oxoglutarate reductase: B7019_1450.
D-Fructose 6-phosphate <=> D-Erythrose 4-phosphate. D-Fructose 6-phosphate + Orthophosphate <=> Acetyl phosphate + D-Erythrose 4-phosphate + H2O (R00761, EC 4.1.2.22). Catalysed by xylulose-5-phosphate/fructose-6-phosphate phosphoketolase: B7019_0759.
D-Ribose 5-phosphate <=> 5-Phospho-alpha-D-ribose 1-diphosphate. ATP + D-Ribose 5-phosphate <=> AMP + 5-Phospho-alpha-D-ribose 1-diphosphate (R01049, EC 2.7.6.1). Catalysed by ribose-phosphate pyrophosphokinase: B7019_0236, B7019_0748.
2-Phospho-D-glycerate <=> 3-Phospho-D-glycerate (R01518, EC 5.4.2.11). Catalysed by 2,3-bisphosphoglycerate-dependent phosphoglycerate mutase: B7019_1202, B7019_1743.
alpha-D-Glucose 6-phosphate <=> beta-D-Fructose 6-phosphate (R02740, EC 5.3.1.9). Catalysed by glucose-6-phosphate isomerase: B7019_0370.
L-Aspartate 4-semialdehyde <=> (2S,4S)-4-Hydroxy-2,3,4,5-tetrahydrodipicolinate. L-Aspartate 4-semialdehyde + Pyruvate <=> (2S,4S)-4-Hydroxy-2,3,4,5-tetrahydrodipicolinate + H2O (R10147, EC 4.3.3.7). Catalysed by 4-hydroxy-tetrahydrodipicolinate synthase: B7019_0160, B7019_0462.
Ammonia <=> L-Glutamine. ATP + L-Glutamate + Ammonia <=> ADP + Orthophosphate + L-Glutamine (R00253, EC 6.3.1.2). Catalysed by glutamine synthetase: B7019_0643, B7019_1460.
O-Succinyl-L-homoserine + Hydrogen sulfide <=> L-Homocysteine + Succinate (R01288, EC 2.5.1.48). Catalysed by cystathionine gamma-synthase: B7019_0499.
D-Glucose 1-phosphate <=> UDP-glucose. UTP + D-Glucose 1-phosphate <=> Diphosphate + UDP-glucose (R00289, EC 2.7.7.9). Catalysed by UTP--glucose-1-phosphate uridylyltransferase: B7019_1101.
O-Phospho-L-serine <=> L-Serine. O-Phospho-L-serine + H2O <=> L-Serine + Orthophosphate (R00582, EC 3.1.3.3). Catalysed by phosphoserine phosphatase: B7019_1581, B7019_1713.
Ethanol <=> Acetaldehyde. Ethanol + NAD+ <=> Acetaldehyde + NADH + H+ (R00754, EC 1.1.1.1). Catalysed by acetaldehyde dehydrogenase / alcohol dehydrogenase: B7019_1814.
D-Fructose 1-phosphate <=> Glycerone phosphate. D-Fructose 1-phosphate <=> Glycerone phosphate + D-Glyceraldehyde (R02568, EC 4.1.2.13). Catalysed by fructose-bisphosphate aldolase, class II: B7019_0091.
alpha-D-Glucose <=> beta-D-Glucose (R01602, EC 5.1.3.3). Catalysed by aldose 1-epimerase: B7019_1418, B7019_1419.
beta-D-Glucose <=> beta-D-Glucose 6-phosphate. ATP + beta-D-Glucose <=> ADP + beta-D-Glucose 6-phosphate (R01600, EC 2.7.1.2). Catalysed by glucokinase: B7019_0153, B7019_0814, B7019_1432, B7019_1684.
beta-D-Glucose <=> beta-D-Glucose 6-phosphate. Polyphosphate + beta-D-Glucose <=> Polyphosphate + beta-D-Glucose 6-phosphate (R02187, EC 2.7.1.63). Catalysed by polyphosphate glucokinase: B7019_1513.
alpha-D-Glucose <=> alpha-D-Glucose 6-phosphate. ATP + alpha-D-Glucose <=> ADP + alpha-D-Glucose 6-phosphate (R01786, EC 2.7.1.2). Catalysed by glucokinase: B7019_0153, B7019_0814, B7019_1432, B7019_1684.
alpha-D-Glucose <=> alpha-D-Glucose 6-phosphate. Polyphosphate + alpha-D-Glucose <=> Polyphosphate + alpha-D-Glucose 6-phosphate (R02189, EC 2.7.1.63). Catalysed by polyphosphate glucokinase: B7019_1513.
D-Glucose 1-phosphate <=> alpha-D-Glucose 6-phosphate (R00959, EC 5.4.2.2). Catalysed by phosphoglucomutase: B7019_1764.
Butanal <=> Butanoyl-CoA. Butanal + CoA + NAD+ <=> Butanoyl-CoA + NADH + H+ (R01172, EC 1.2.1.10). Catalysed by acetaldehyde dehydrogenase / alcohol dehydrogenase: B7019_1814.
Benzoyl phosphate <=> Benzoate. Benzoyl phosphate + H2O <=> Benzoate + Orthophosphate (R01421, EC 3.6.1.7). Catalysed by acylphosphatase: B7019_1468.
L-Homoserine <=> O-Phospho-L-homoserine. ATP + L-Homoserine <=> ADP + O-Phospho-L-homoserine (R01771, EC 2.7.1.39). Catalysed by homoserine kinase: B7019_1917.
O-Phospho-L-homoserine <=> L-Threonine. O-Phospho-L-homoserine + H2O <=> L-Threonine + Orthophosphate (R01466, EC 4.2.3.1). Catalysed by threonine synthase: B7019_0686.
L-Threonine <=> Glycine. L-Threonine <=> Glycine + Acetaldehyde (R00751, EC 4.1.2.48). Catalysed by threonine aldolase: B7019_0557.
L-Homoserine <=> L-Aspartate 4-semialdehyde. L-Homoserine + NAD+ <=> L-Aspartate 4-semialdehyde + NADH + H+ (R01773, EC 1.1.1.3). Catalysed by homoserine dehydrogenase: B7019_1918.
L-Homoserine <=> L-Aspartate 4-semialdehyde. L-Homoserine + NADP+ <=> L-Aspartate 4-semialdehyde + NADPH + H+ (R01775, EC 1.1.1.3). Catalysed by homoserine dehydrogenase: B7019_1918.
L-Homoserine <=> O-Succinyl-L-homoserine. Succinyl-CoA + L-Homoserine <=> CoA + O-Succinyl-L-homoserine (R01777, EC 2.3.1.46). Catalysed by homoserine O-succinyltransferase/O-acetyltransferase: B7019_0289.
(S)-Lactate <=> Pyruvate. (S)-Lactate + NAD+ <=> Pyruvate + NADH + H+ (R00703, EC 1.1.1.27). Catalysed by L-lactate dehydrogenase: B7019_1072, B7019_1455.
N-Succinyl-LL-2,6-diaminoheptanedioate <=> LL-2,6-Diaminoheptanedioate. N-Succinyl-LL-2,6-diaminoheptanedioate + H2O <=> Succinate + LL-2,6-Diaminoheptanedioate (R02734, EC 3.5.1.18). Catalysed by succinyl-diaminopimelate desuccinylase: B7019_1904.
LL-2,6-Diaminoheptanedioate <=> meso-2,6-Diaminoheptanedioate (R02735, EC 5.1.1.7). Catalysed by diaminopimelate epimerase: B7019_0619.
meso-2,6-Diaminoheptanedioate <=> L-Lysine. meso-2,6-Diaminoheptanedioate <=> L-Lysine + CO2 (R00451, EC 4.1.1.20). Catalysed by diaminopimelate decarboxylase: B7019_1922.
D-Fructose <=> D-Fructose 1-phosphate. Protein N(pi)-phospho-L-histidine + D-Fructose <=> Protein histidine + D-Fructose 1-phosphate (R03232, EC 2.7.1.202). Catalysed by fructose PTS system EIIA component: B7019_1575; fructose PTS system EIIB component: B7019_1574; fructose PTS system EIIBC or EIIC component: B7019_1573.
D-Allulose 6-phosphate <=> D-Fructose 6-phosphate (R09031, EC 5.1.3.-). Catalysed by D-allulose-6-phosphate 3-epimerase: B7019_1572.
O-Phospho-L-serine <=> 3-Phosphonooxypyruvate. O-Phospho-L-serine + 2-Oxoglutarate <=> 3-Phosphonooxypyruvate + L-Glutamate (R04173, EC 2.6.1.52). Catalysed by phosphoserine aminotransferase: B7019_1739.
2,3,4,5-Tetrahydrodipicolinate <=> (2S,4S)-4-Hydroxy-2,3,4,5-tetrahydrodipicolinate. 2,3,4,5-Tetrahydrodipicolinate + NAD+ + H2O <=> (2S,4S)-4-Hydroxy-2,3,4,5-tetrahydrodipicolinate + NADH + H+ (R04198, EC 1.17.1.8). Catalysed by 4-hydroxy-tetrahydrodipicolinate reductase: B7019_0461.
2,3,4,5-Tetrahydrodipicolinate <=> (2S,4S)-4-Hydroxy-2,3,4,5-tetrahydrodipicolinate. 2,3,4,5-Tetrahydrodipicolinate + NADP+ + H2O <=> (2S,4S)-4-Hydroxy-2,3,4,5-tetrahydrodipicolinate + NADPH + H+ (R04199, EC 1.17.1.8). Catalysed by 4-hydroxy-tetrahydrodipicolinate reductase: B7019_0461.
2,3,4,5-Tetrahydrodipicolinate <=> N-Succinyl-2-L-amino-6-oxoheptanedioate. Succinyl-CoA + 2,3,4,5-Tetrahydrodipicolinate + H2O <=> CoA + N-Succinyl-2-L-amino-6-oxoheptanedioate (R04365, EC 2.3.1.117). Catalysed by 2,3,4,5-tetrahydropyridine-2,6-dicarboxylate N-succinyltransferase: B7019_1656.
N-Succinyl-LL-2,6-diaminoheptanedioate <=> N-Succinyl-2-L-amino-6-oxoheptanedioate. N-Succinyl-LL-2,6-diaminoheptanedioate + 2-Oxoglutarate <=> N-Succinyl-2-L-amino-6-oxoheptanedioate + L-Glutamate (R04475, EC 2.6.1.17). Catalysed by acetylornithine/N-succinyldiaminopimelate aminotransferase: B7019_0658.
Chloroacetaldehyde <=> Chloroacetic acid. Chloroacetaldehyde + NAD+ + H2O <=> Chloroacetic acid + NADH + H+ (R05286, EC 1.2.1.3). Catalysed by aldehyde dehydrogenase (NAD+): B7019_0534.
trans-3-Chloro-2-propene-1-ol <=> trans-3-Chloroallyl aldehyde. trans-3-Chloro-2-propene-1-ol + NAD+ <=> trans-3-Chloroallyl aldehyde + NADH + H+ (R05233, EC 1.1.1.1). Catalysed by acetaldehyde dehydrogenase / alcohol dehydrogenase: B7019_1814.
trans-3-Chloroallyl aldehyde <=> trans-3-Chloroacrylic acid. trans-3-Chloroallyl aldehyde + H2O <=> trans-3-Chloroacrylic acid + 2 H+ (R05237, EC 1.2.1.3). Catalysed by aldehyde dehydrogenase (NAD+): B7019_0534.
cis-3-Chloro-2-propene-1-ol <=> cis-3-Chloroallyl aldehyde. cis-3-Chloro-2-propene-1-ol + NAD+ <=> cis-3-Chloroallyl aldehyde + NADH + H+ (R05234, EC 1.1.1.1). Catalysed by acetaldehyde dehydrogenase / alcohol dehydrogenase: B7019_1814.
cis-3-Chloroallyl aldehyde <=> cis-3-Chloroacrylic acid. cis-3-Chloroallyl aldehyde + H2O <=> cis-3-Chloroacrylic acid + 2 H+ (R05238, EC 1.2.1.3). Catalysed by aldehyde dehydrogenase (NAD+): B7019_0534.
1-Hydroxymethylnaphthalene <=> 1-Naphthaldehyde. 1-Hydroxymethylnaphthalene + NAD+ <=> 1-Naphthaldehyde + NADH + H+ (R06917, EC 1.1.1.1). Catalysed by acetaldehyde dehydrogenase / alcohol dehydrogenase: B7019_1814.
(2-Naphthyl)methanol <=> 2-Naphthaldehyde. (2-Naphthyl)methanol + NAD+ <=> 2-Naphthaldehyde + NADH + H+ (R06927, EC 1.1.1.1). Catalysed by acetaldehyde dehydrogenase / alcohol dehydrogenase: B7019_1814.
L-Fuconate <=> 2-Dehydro-3-deoxy-L-fuconate. L-Fuconate <=> 2-Dehydro-3-deoxy-L-fuconate + H2O (R03688, EC 4.2.1.68). Catalysed by L-fuconate dehydratase: B7019_1910.
beta-L-Fucopyranose <=> L-Fucono-1,5-lactone. beta-L-Fucopyranose + NADP+ <=> L-Fucono-1,5-lactone + NADPH + H+ (R13105, EC 1.1.1.435). Catalysed by L-fucose dehydrogenase: B7019_1909.

[Modules complete in this genome]
Pentose phosphate pathway (Pentose phosphate cycle) (M00004)
Pentose phosphate pathway, oxidative phase, glucose-6P => ribulose-5P (M00006)
Pentose phosphate pathway, non-oxidative phase, fructose-6P => ribose-5P (M00007)
Phosphate acetyltransferase-acetate kinase pathway, acetyl-CoA => acetate (M00579)
